One subsystem of Eggerthella_lenta_DSM15644 (turnbaughlab/2022_Elenta_metabolicReconstructions), a genome-scale metabolic model of Eggerthella lenta: 6 reactions and 10 genes.

1. UTP-Glucose-1-Phosphate Uridylyltransferase
   D-Glucose 1-phosphate + proton + UTP <=> Diphosphate + UDPglucose  (cytosol)
   Genes: Eggerthella_lenta_DSM15644.CDS.986_CDS or Eggerthella_lenta_DSM15644.CDS.986

2. UDPglucose 4-Epimerase, EC 5.1.3.2
   UDPglucose <=> UDP-D-galactose(2-)  (cytosol)
   Genes: Eggerthella_lenta_DSM15644.CDS.890_CDS or Eggerthella_lenta_DSM15644.CDS.890

3. Galactose-1-Phosphate Uridylyltransferase, EC 2.7.7.10, 2.7.7.64
   (2R,3R,4S,5R,6R)-3,4,5-trihydroxy-6-(hydroxymethyl)oxan-2-yl phosphate + proton + UTP <=> Diphosphate + UDP-D-galactose(2-)  (cytosol)
   Genes: Eggerthella_lenta_DSM15644.CDS.40_CDS or Eggerthella_lenta_DSM15644.CDS.40

4. 3-Ketolactose galactohydrolase
   3-Ketolactose + Water <=> 3-Keto-beta-D-galactose + beta D-glucose  (cytosol)
   Genes: Eggerthella_lenta_DSM15644.CDS.42 or Eggerthella_lenta_DSM15644.CDS.42_CDS

5. b-galactosidase, EC 3.2.1.108, 3.2.1.23
   Water + Lactose => D-Galactose + D-glucose  (cytosol)
   Genes: (Eggerthella_lenta_DSM15644.CDS.42 or Eggerthella_lenta_DSM15644.CDS.42_CDS) or (Eggerthella_lenta_DSM15644.CDS.42_CDS or Eggerthella_lenta_DSM15644.CDS.42)

6. Galactokinase
   ATP + D-Galactose => ADP + (2R,3R,4S,5R,6R)-3,4,5-trihydroxy-6-(hydroxymethyl)oxan-2-yl phosphate + proton  (cytosol)
   Genes: Eggerthella_lenta_DSM15644.CDS.41 or Eggerthella_lenta_DSM15644.CDS.41_CDS

Subsystem: Galactose metabolism